AGORA2 Helicobacter pylori Hp M9, a genome-scale metabolic model of Helicobacter pylori Hp M9: subsystems with one or two reactions
Reactions are grouped by the subsystem they have in other AGORA2 strains.

1. 2-Dehydro-3-deoxy-L-arabinonate hydro-lyase, EC 4.2.1.43
   2-Dehydro-3-deoxy-L-pentonate -> 2,5-Dioxopentanoate + H2O  (cytoplasm)
   Genes: WP_000659892.1 or AYS56_RS00180
2. L-Gulono-1,4-lactone lactonohydrolase
   L-gulono-1,4-lactone + H2O <-> L-gulonate + H+  (cytoplasm)
   Genes: WP_000174026.1
Subsystem: Ascorbate and aldarate metabolism

1. 4-oxalocrotonate tautomerase, EC 5.3.2.6
   2-Hydroxymuconate <-> 4-Oxalocrotonate  (cytoplasm)
   Genes: AYS56_RS05055
Subsystem: Benzoate degradation

1. 2-hydroxyglutarate dehydrogenase, EC 1.1.99.2
   2-Oxoglutarate + H+ + NADH <-> 2-hydroxyglutarate + NAD+  (cytoplasm)
   Genes: WP_000285087.1 or AYS56_RS00440
Subsystem: Butanoate metabolism

1. 2-Isopentenyl-diphosphate:ATP delta2-isopentenyltransferase
   ATP + Dimethylallyl diphosphate + H+ <-> Isopentenyladenosine-5-triphosphate + Diphosphate  (cytoplasm)
   Genes: AYS56_RS06170 or WP_000636105.1
2. 2-Isopentenyl-diphosphate:ADP delta2-isopentenyltransferase
   ADP + Dimethylallyl diphosphate + H+ <-> Isopnetenyladenosine-5-diphosphate + Diphosphate  (cytoplasm)
   Genes: WP_000636105.1 or AYS56_RS06170
Subsystem: Zeatin biosynthesis

1. 3-Hydroxypropionyl-CoA hydro-lyase
   3-hydroxypropanoyl-CoA(4-) <-> H2O + acryloyl-CoA(4-)  (cytoplasm)
   Genes: AYS56_RS01300 or WP_001124019.1
Subsystem: Carbon fixation pathways in prokaryotes

1. 4 hydroxybenzoate carboxy lyase phenol forming
   4-hydroxybenzoate + H+ <-> CO2 + Phenol  (cytoplasm)
   Genes: WP_000226171.1
2. Acylamide aminohydrolase, EC 3.5.1.4
   Benzamide + H2O -> benzoate + Ammonium  (cytoplasm)
   Genes: AYS56_RS02045
Subsystem: Aminobenzoate degradation

1. UDP-apiose:apigenin 7-O-beta-D-glucoside 2-O-beta-D-apiofuranosyltransferase
   Apigenin 7-O-beta-D-glucoside + UDP-apiose <-> Apigenin 7-O-[beta-D-apiosyl-(1->2)-beta-D-glucoside] + H+ + UDP  (cytoplasm)
   Genes: AYS56_RS01980
Subsystem: Plant polysaccharide degradation

1. Acetyl-CoA:cortisol O-acetyltransferase
   Acetyl-CoA + cortisol <-> CoA + Hydrocortisone acetate  (cytoplasm)
   Genes: WP_000886309.1
Subsystem: Steroid metabolism

1. Adenine Phosphoribosyltransferase, EC 2.4.2.7, 2.4.2.8
   Adenine + 5-Phospho-alpha-D-ribose 1-diphosphate -> AMP + Diphosphate  (cytoplasm)
   Genes: WP_001006098.1 or AYS56_RS03300
2. Guanine Phosphoribosyltransferase, EC 2.4.2.22, 2.4.2.7, 2.4.2.8
   Guanine + 5-Phospho-alpha-D-ribose 1-diphosphate -> GMP + Diphosphate  (cytoplasm)
   Genes: AYS56_RS04110
Subsystem: Nucleotide salvage pathway

1. biuret amidohydrolase
   Biuret + H2O <-> Allophanate + Ammonium  (cytoplasm)
   Genes: WP_001185853.1 or AYS56_RS04410
2. Biuret amidohydrolase
   Biuret + H2O + H+ <-> CO2 + Ammonium + Urea  (cytoplasm)
   Genes: WP_001185853.1 or AYS56_RS04410
Subsystem: Atrazine degradation

1. Benzamide diffusion extracellular to periplasm
   Benzamide [extracellular] <-> Benzamide [periplasm]
Subsystem: Transport, extracellular

1. (3S)-citryl-CoA oxaloacetate-lyase (acetyl-CoA-forming)
   (3S)-Citryl-CoA <-> Acetyl-CoA + H+ + Oxaloacetate  (cytoplasm)
   Genes: WP_000208866.1 or AYS56_RS02040
Subsystem: C5-branched dibasic acid metabolism

1. Cytochrome c peroxidase, EC 1.11.1.5
   2 Ferrocytochrome C + Hydrogen peroxide + 2 H+ -> 2 Ferricytochrome c + 2 H2O  (cytoplasm)
   Genes: WP_000881264.1
2. Inorganic Diphosphatase, EC 3.6.1.1
   H2O + Diphosphate -> H+ + 2 phosphate  (cytoplasm)
   Genes: AYS56_RS03550 or WP_001047386.1
Subsystem: Oxidative phosphorylation

1. Diphosphomevalonate Decarboxylase, Cytosol
   (R)-5-Diphosphomevalonate + ATP -> ADP + CO2 + Isopentenyl diphosphate + phosphate  (cytoplasm)
   Genes: WP_001879169.1
2. (2E,6E)-farnesyl-diphosphate diphosphate-lyase(alpha-farnesene-forming)
   Farnesyl diphosphate <-> alpha-Farnesene + Diphosphate  (cytoplasm)
   Genes: AYS56_RS03775 or WP_001094018.1
Subsystem: Squalene and cholesterol synthesis

1. glutamyl-tRNA reductase, EC 1.2.1.70
   L-Glutamyl-tRNA(Glu) + H+ + NADPH -> L-Glutamate 1-semialdehyde + NADP+ + tRNA (Glu)  (cytoplasm)
   Genes: AYS56_RS01770 or WP_000418394.1
2. Glutamyl-tRNA synthetase, EC 6.1.1.17
   ATP + L-glutamate + tRNA (Glu) -> AMP + L-Glutamyl-tRNA(Glu) + Diphosphate  (cytoplasm)
   Genes: AYS56_RS02815
Subsystem: tRNA Charging

1. Glycolate oxidase, EC 1.1.3.15
   glycolate + O2 -> glyoxylate + Hydrogen peroxide  (cytoplasm)
   Genes: AYS56_RS02980
2. (S)-2-Hydroxy-acid:oxygen 2-oxidoreductase
   O2 + (S)-2-Hydroxy acid <-> 2-Oxocarboxylate + Hydrogen peroxide  (cytoplasm)
   Genes: AYS56_RS02980
Subsystem: Glyoxylate and dicarboxylate metabolism

1. geranial:NAD+ oxidoreductase
   H2O + NAD+ + trans-Citral <-> Geranic acid + 2 H+ + NADH  (cytoplasm)
   Genes: WP_000860875.1 or AYS56_RS05940
Subsystem: Geraniol degradation

1. Sphingomyelin Phosphodiesterase, EC 3.1.4.12
   H2O + sphingomyelin betaine -> choline phosphate(1-) + N-acylsphingosine + H+  (cytoplasm)
   Genes: AYS56_RS00480 or WP_000733546.1
Subsystem: Sphingolipid metabolism

1. Cystathionine Gamma-Lyase, EC 4.4.1.1
   H2O + selenomethionine <-> 2-Oxobutanoate + Methaneselenol + Ammonium  (cytoplasm)
   Genes: 992125.3.110.peg
2. Selanocystathionine Beta-Synthase, EC 4.2.1.22
   Selenohomocysteine + L-serine -> H2O + Selenocystathionine  (cytoplasm)
   Genes: AYS56_RS00495
Subsystem: Selenoamino acid metabolism

1. iad[c] amidohydrolase, EC 3.5.1.4
   H2O + Indole-3-acetamide -> indole-3-acetate + Ammonium  (cytoplasm)
   Genes: AYS56_RS02045
2. Imidazolonepropionase, EC 3.5.2.7
   4-Imidazolone-5-propanoate + H2O -> N-Formimidoyl-L-glutamate + H+  (cytoplasm)
   Genes: WP_000604480.1 or AYS56_RS07575
Subsystem: Histidine metabolism

1. 3-Sulfoalanine Carboxy-Lyase, EC 4.1.1.15, 4.1.1.29
   L-cysteate(1-) + H+ -> CO2 + Taurine  (cytoplasm)
   Genes: WP_001158533.1 or AYS56_RS01675
2. L-arginine:taurine amidinotransferase
   L-arginine + Taurine <-> Ornithine + Taurocyamine  (cytoplasm)
   Genes: WP_001155081.1 or AYS56_RS07330
Subsystem: Taurine and hypotaurine metabolism

1. [Protein]-L-serine epimerase
   Protein serine <-> [Protein]-D-serine  (cytoplasm)
   Genes: WP_000690370.1 or AYS56_RS03190
2. ATP:protein-L-histidine N(pi)-phosphotransferase
   ATP + Protein histidine -> ADP + H+ + Protein N-pros-phosphohistidine  (cytoplasm)
   Genes: AYS56_RS04960 or WP_000404801.1
Subsystem: Histone phosphorylation

1. cis-2-Methyl-5-isopropylhexa-2,5-dienal dehydrogenase
   cis-2-Methyl-5-isopropylhexa-2,5-dienal + H2O + NAD+ <-> cis-2-Methyl-5-isopropylhexa-2,5-dienoic acid + 2 H+ + NADH  (cytoplasm)
   Genes: AYS56_RS05940 or WP_000860875.1
2. trans-2-Methyl-5-isopropylhexa-2,5-dienal dehydrogenase
   H2O + NAD+ + trans-2-Methyl-5-isopropylhexa-2,5-dienal <-> 2 H+ + NADH + trans-2-Methyl-5-isopropylhexa-2,5-dienoic acid  (cytoplasm)
   Genes: WP_000860875.1 or AYS56_RS05940
Subsystem: Limonene and pinene degradation

1. Spore photoproduct lyase (EC 4.1.99.-)
   2-Methylnaphthalene + Fumarate -> Naphthyl-2-methyl-succinic acid  (cytoplasm)
   Genes: WP_000603412.1
Subsystem: Naphthalene degradation

1. (Z)-phenylacetaldehyde-oxime hydro-lyase
   (Z)-Phenylacetaldehyde oxime <-> Benzyl cyanide + H2O  (cytoplasm)
   Genes: WP_000918012.1 or AYS56_RS05135
Subsystem: Cyanoamino acid metabolism

1. Sucrose:sucrose 1F-beta-D-fructosyltransferase
   2 Sucrose <-> 1F-beta-D-Fructosylsucrose + D-glucose  (cytoplasm)
   Genes: WP_000559397.1
Subsystem: Starch and sucrose metabolism

1. S-Adenosyl-L-methionine:unsaturated-phospholipid methyltransferase
   S-Adenosyl-L-methionine + Phospholipid olefinic fatty acid <-> S-Adenosyl-L-homocysteine + H+ + Phospholipid methylene fatty acid  (cytoplasm)
   Genes: AYS56_RS07270
Subsystem: Isoquinoline alkaloid biosynthesis

1. Peptide-methionine thioredoxin-disulfide S-oxidoreductase
   H2O + Peptide-L-methionine + Oxidized thioredoxin <-> Peptide-L-methionine (R)-S-oxide + Reduced thioredoxin  (cytoplasm)
   Genes: WP_000699030.1 or AYS56_RS01040
Subsystem: Others

1. Isocitrate:NADP+ Oxidoreductase (Decarboxylating) Ec:1.1.1.42
   Isocitrate + NADP+ <-> oxalatosuccinate(3-) + H+ + NADPH  (cytoplasm)
   Genes: AYS56_RS00100
2. Oxalosuccinate:NADP+ Oxidoreductase (Decarboxylating) Ec:1.1.1.42
   oxalatosuccinate(3-) + H+ -> 2-Oxoglutarate + CO2  (cytoplasm)
   Genes: AYS56_RS00100
Subsystem: Unassigned

1. ATP:Pantothenate 4-Phosphotransferase, EC 2.7.1.33
   N-[(R)-pantothenoyl]-L-cysteinate + ATP <-> N-((R)-4-Phosphopantothenoyl)-L-cysteine + ADP + H+  (cytoplasm)
   Genes: WP_033590622.1
Subsystem: CoA catabolism

1. Alcohol Dehydrogenase Bile Acid Biosynthesis
   NAD+ + 5beta-cholestane-3alpha,7alpha,26-triol <-> H+ + NADH + 3alpha,7alpha-dihydroxy-5beta-cholestan-26-al  (cytoplasm)
   Genes: AYS56_RS07585 or AYS56_RS01280
Subsystem: Bile acid synthesis